MetaCyc:assimilatory sulfate reduction II in an organism or community that the file does not name
Subsystem of Model Exported from COBRA Toolbox (emilpaulitz/PCM), a genome-scale metabolic model of an organism or community that the file does not name. It holds 3 reactions and 4 genes.

1. APS reductase, EC 1.8.4.9
   2 Glutathione + Adenosine 5-phosphosulfate => Adenosine 5-monophosphate + 2 H+, proton + Sulfite + Glutathione disulfide  (chloroplast)
   Genes: LOC116246043
   KEGG R05717

2. ATP sulfurylase, EC 2.7.7.4
   Adenosine 5-triphosphate + Sulfate + H+, proton => Diphosphate, Pyrophosphate + Adenosine 5-phosphosulfate  (chloroplast)
   Genes: LOC116245684 or lcl_NC_045138.2_prot_XP_031473053.1_1674
   KEGG R00529

3. SO3 reductase, EC 1.8.7.1
   7 H+, proton + Sulfite + 6 Reduced ferredoxin => 3 H2O, water + 6 Oxidized ferredoxin + Hydrosulfide  (chloroplast)
   Genes: LOC116256045
   KEGG R00859

Genes: LOC116246043, LOC116245684, lcl_NC_045138.2_prot_XP_031473053.1_1674, LOC116256045